Pathway: Pyrimidine metabolism - Legionella pneumophila subsp. pneumophila Philadelphia 1 (serogroup 1)
KEGG pathway lpn00240
Organism: Legionella pneumophila subsp. pneumophila Philadelphia 1 (serogroup 1) (Prokaryotes > Bacteria > other Gammaproteobacteria > Legionella)
Genes are placed on KEGG's reference pathway by orthology. The organism may not use every step.
Class: Metabolism > Nucleotide metabolism

Pyrimidine deoxyribonucleotide biosynthesis, UDP => dTTP (module M00938, complete in this genome):
(1) UDP => dUDP. dUDP + Thioredoxin disulfide + H2O <=> Thioredoxin + UDP (R02018, EC 1.17.4.1). Catalysed by ribonucleoside-diphosphate reductase alpha chain: nrdA (lpg1774); ribonucleoside-diphosphate reductase beta chain: nrdB (lpg1775).
(2) dUDP <=> dUTP. ATP + dUDP <=> ADP + dUTP (R02331, EC 2.7.4.6). Catalysed by nucleoside-diphosphate kinase: ndk (lpg1548).
(3) dUTP => dUMP. dUTP + H2O <=> dUMP + Diphosphate (R02100, EC 3.6.1.23). Catalysed by dUTP diphosphatase: dut (lpg2487).
(4) dUMP => dTMP. dUMP + 5,10-Methylenetetrahydrofolate <=> Dihydrofolate + dTMP (R02101, EC 2.1.1.45). Catalysed by thymidylate synthase: thyA (lpg2868).
(5) dTMP => dTDP. ATP + dTMP <=> ADP + dTDP (R02094, EC 2.7.4.9). Catalysed by dTMP kinase: lpg1399.
(6) dTDP <=> dTTP. ATP + dTDP <=> ADP + dTTP (R02093, EC 2.7.4.6). Catalysed by nucleoside-diphosphate kinase: ndk.

Pyrimidine ribonucleotide biosynthesis, UMP => UDP/UTP,CDP/CTP (module M00052, complete in this genome):
(1) UMP <=> UDP. ATP + UMP <=> ADP + UDP (R00158, EC 2.7.4.22). Catalysed by uridylate kinase: pyrH (lpg1712).
(2) UDP <=> UTP. ATP + UDP <=> ADP + UTP (R00156, EC 2.7.4.6). Catalysed by nucleoside-diphosphate kinase: ndk.
(3) UTP => CTP. ATP + UTP + Ammonia <=> ADP + Orthophosphate + CTP (R00571, EC 6.3.4.2). Catalysed by CTP synthase: pyrG (lpg1181). Alternatively: ATP + UTP + L-Glutamine + H2O <=> ADP + Orthophosphate + CTP + L-Glutamate (R00573, EC 6.3.4.2). Catalysed by CTP synthase: pyrG.
(4) CTP <=> CDP. ATP + CDP <=> ADP + CTP (R00570, EC 2.7.4.6). Catalysed by nucleoside-diphosphate kinase: ndk.

Deoxyribonucleotide biosynthesis, ADP/GDP/CDP/UDP => dATP/dGTP/dCTP/dUTP (module M00053, complete in this genome):
(1) ADP => dADP. dADP + Thioredoxin disulfide + H2O <=> Thioredoxin + ADP (R02017, EC 1.17.4.1). Catalysed by ribonucleoside-diphosphate reductase alpha chain: nrdA; ribonucleoside-diphosphate reductase beta chain: nrdB.
(2) dADP => dATP. ATP + dADP <=> ADP + dATP (R01137, EC 2.7.4.6). Catalysed by nucleoside-diphosphate kinase: ndk.
(3) New starting compound: GDP => dGDP. dGDP + Thioredoxin disulfide + H2O <=> GDP + Thioredoxin (R02019, EC 1.17.4.1). Catalysed by ribonucleoside-diphosphate reductase alpha chain: nrdA; ribonucleoside-diphosphate reductase beta chain: nrdB.
(4) dGDP => dGTP. ATP + dGDP <=> ADP + dGTP (R01857, EC 2.7.4.6). Catalysed by nucleoside-diphosphate kinase: ndk.
(5) New starting compound: CDP => dCDP. dCDP + Thioredoxin disulfide + H2O <=> Thioredoxin + CDP (R02024, EC 1.17.4.1). Catalysed by ribonucleoside-diphosphate reductase alpha chain: nrdA; ribonucleoside-diphosphate reductase beta chain: nrdB.
(6) dCDP <=> dCTP. ATP + dCDP <=> ADP + dCTP (R02326, EC 2.7.4.6). Catalysed by nucleoside-diphosphate kinase: ndk.
(7) New starting compound: UDP => dUDP. Reaction R02018 (nrdA, nrdB), as in step 1 of module M00938.
(8) dUDP <=> dUTP. Reaction R02331 (ndk), as in step 2 of module M00938.

De novo pyrimidine biosynthesis, glutamine (+ PRPP) => UMP (module M00051, partly present):
(1) L-Glutamine => Carbamoyl phosphate. 2 ATP + L-Glutamine + HCO3- + H2O <=> 2 ADP + Orthophosphate + L-Glutamate + Carbamoyl phosphate (R00575, EC 6.3.5.5). Catalysed by carbamoyl-phosphate synthase large subunit: carB (lpg2625); carbamoyl-phosphate synthase small subunit: lpg2023.
(2) Carbamoyl phosphate => N-Carbamoyl-L-aspartate. Carbamoyl phosphate + L-Aspartate <=> Orthophosphate + N-Carbamoyl-L-aspartate (R01397, EC 2.1.3.2). Catalysed by aspartate carbamoyltransferase catalytic subunit: pyrB (lpg0588).
(3) N-Carbamoyl-L-aspartate <=> (S)-Dihydroorotate. (S)-Dihydroorotate + H2O <=> N-Carbamoyl-L-aspartate (R01993, EC 3.5.2.3). Catalysed by dihydroorotase: pyrC (lpg2963).
(4) (S)-Dihydroorotate <=> Orotate. (S)-Dihydroorotate + Quinone <=> Orotate + Hydroquinone (R01868, EC 1.3.5.2). Catalysed by dihydroorotate dehydrogenase: pyrD (lpg1821).
(5) Orotate + 5-Phospho-alpha-D-ribose 1-diphosphate <=> Orotidine 5'-phosphate. Orotidine 5'-phosphate + Diphosphate <=> Orotate + 5-Phospho-alpha-D-ribose 1-diphosphate (R01870, EC 2.4.2.10). Catalysed by orotate phosphoribosyltransferase: pyrE (lpg1204).
(6) Orotidine 5'-phosphate => UMP. Orotidine 5'-phosphate <=> UMP + CO2 (R00965, EC 4.1.1.23). Catalysed by orotidine-5'-phosphate decarboxylase: pyrF (lpg1425).

Further reactions:
- 3-Oxopropanoate => 3-Hydroxypropanoate. 3-Hydroxypropanoate + NADP+ <=> 3-Oxopropanoate + NADPH + H+ (R09289, EC 1.1.1.-). Catalysed by 3-hydroxy acid dehydrogenase / malonic semialdehyde reductase: lpg0286.
- Uracil => UMP. UMP + Diphosphate <=> Uracil + 5-Phospho-alpha-D-ribose 1-diphosphate (R00966, EC 2.4.2.9). Catalysed by uracil phosphoribosyltransferase: lpg2243.
- UMP => Uridine. UMP + H2O <=> Uridine + Orthophosphate (R00963, EC 3.1.3.5). Catalysed by 5'-nucleotidase: lpg2677; 5'/3'-nucleotidase: surE (lpg1282).
- Uridine => UMP. ATP + Uridine <=> ADP + UMP (R00964, EC 2.7.1.48). Catalysed by uridine kinase: udk (lpg1853), udk (lpg1165).
- Uracil <=> Pseudouridine 5'-phosphate. Uracil + D-Ribose 5-phosphate <=> Pseudouridine 5'-phosphate + H2O (R01055, EC 4.2.1.70). Catalysed by pseudouridylate synthase: indA (lpg1928).
- Uridine => UMP. UTP + Uridine <=> UDP + UMP (R00967). Catalysed by uridine kinase: udk.
- Uridine => UMP. GTP + Uridine <=> GDP + UMP (R00968, EC 2.7.1.48). Catalysed by uridine kinase: udk.
- Uridine => UMP. ITP + Uridine <=> IDP + UMP (R00970). Catalysed by uridine kinase: udk.
- Uridine <=> Uracil. Uridine + Orthophosphate <=> Uracil + alpha-D-Ribose 1-phosphate (R01876, EC 2.4.2.3). Catalysed by uridine phosphorylase: lpg1416.
- Uridine => UMP. dGTP + Uridine <=> dGDP + UMP (R01880). Catalysed by uridine kinase: udk.
- Uridine => UMP. dTTP + Uridine <=> dTDP + UMP (R02097). Catalysed by uridine kinase: udk.
- Uridine => UMP. dCTP + Uridine <=> dCDP + UMP (R02327). Catalysed by uridine kinase: udk.
- Uridine => UMP. dUTP + Uridine <=> dUDP + UMP (R02332). Catalysed by uridine kinase: udk.
- dUMP => dUDP. ATP + dUMP <=> ADP + dUDP (R02098, EC 2.7.4.9). Catalysed by dTMP kinase: lpg1399.
- dUMP => Deoxyuridine. dUMP + H2O <=> Deoxyuridine + Orthophosphate (R02102, EC 3.1.3.5). Catalysed by 5'-nucleotidase: lpg2677; 5'/3'-nucleotidase: surE.
- Deoxyuridine => dUMP. ATP + Deoxyuridine <=> ADP + dUMP (R02099, EC 2.7.1.21). Catalysed by thymidine kinase: tdk (lpg0636).
- Deoxyuridine <=> Uracil. Deoxyuridine + Orthophosphate <=> Uracil + 2-Deoxy-D-ribose 1-phosphate (R02484, EC 2.4.2.3, 2.4.2.4). Catalysed by uridine phosphorylase: lpg1416; thymidine phosphorylase: deoA (lpg1022).
- dTMP => Thymidine. dTMP + H2O <=> Thymidine + Orthophosphate (R01569, EC 3.1.3.5). Catalysed by 5'-nucleotidase: lpg2677; 5'/3'-nucleotidase: surE.
- Thymidine => dTMP. ATP + Thymidine <=> ADP + dTMP (R01567, EC 2.7.1.21). Catalysed by thymidine kinase: tdk.
- Thymidine <=> Thymine + 2-Deoxy-D-ribose 1-phosphate. Thymidine + Orthophosphate <=> Thymine + 2-Deoxy-D-ribose 1-phosphate (R01570, EC 2.4.2.4). Catalysed by thymidine phosphorylase: deoA.
- dTTP => dTMP. dTTP + H2O <=> dTMP + Diphosphate (R11323, EC 3.6.1.-). Catalysed by nucleoside triphosphate pyrophosphatase: lpg2036.
- UTP => UMP. UTP + H2O <=> UMP + Diphosphate (R00662, EC 3.6.1.-). Catalysed by nucleoside triphosphate pyrophosphatase: lpg2036.
- CTP => CMP. CTP + H2O <=> CMP + Diphosphate (R00515, EC 3.6.1.-). Catalysed by nucleoside triphosphate pyrophosphatase: lpg2036.
- Cytidine => CMP. ATP + Cytidine <=> ADP + CMP (R00513, EC 2.7.1.48). Catalysed by uridine kinase: udk.
- CMP => Cytidine. CMP + H2O <=> Cytidine + Orthophosphate (R00511, EC 3.1.3.5). Catalysed by 5'-nucleotidase: lpg2677; 5'/3'-nucleotidase: surE.
- Cytidine => CMP. UTP + Cytidine <=> UDP + CMP (R00516). Catalysed by uridine kinase: udk.
- CMP <=> CDP. ATP + CMP <=> ADP + CDP (R00512, EC 2.7.4.25). Catalysed by CMP/dCMP kinase: cmk (lpg1420).
- dCMP => Deoxycytidine. dCMP + H2O <=> Deoxycytidine + Orthophosphate (R01664, EC 3.1.3.5). Catalysed by 5'-nucleotidase: lpg2677; 5'/3'-nucleotidase: surE.
- dCMP <=> dCDP. ATP + dCMP <=> ADP + dCDP (R01665, EC 2.7.4.25). Catalysed by CMP/dCMP kinase: cmk.
- 2'-Deoxy-5-hydroxymethylcytidine-5'-diphosphate => 2'-Deoxy-5-hydroxymethylcytidine-5'-triphosphate. 2'-Deoxy-5-hydroxymethylcytidine-5'-diphosphate + ATP <=> 2'-Deoxy-5-hydroxymethylcytidine-5'-triphosphate + ADP (R00139, EC 2.7.4.6). Catalysed by nucleoside-diphosphate kinase: ndk.
- Deoxycytidine => Deoxyuridine. Deoxycytidine + H2O <=> Deoxyuridine + Ammonia (R02485, EC 3.5.4.5). Catalysed by cytidine deaminase: cdd (lpg1435).
- dCTP => dUTP. dCTP + H2O <=> dUTP + Ammonia (R02325, EC 3.5.4.13). Catalysed by dCTP deaminase: dcd (lpg2956).
- Cytidine => CMP. GTP + Cytidine <=> GDP + CMP (R00517, EC 2.7.1.48). Catalysed by uridine kinase: udk.
- Cytidine => CMP. dATP + Cytidine <=> dADP + CMP (R01548). Catalysed by uridine kinase: udk.
- Cytidine => Uridine. Cytidine + H2O <=> Uridine + Ammonia (R01878, EC 3.5.4.5). Catalysed by cytidine deaminase: cdd.
- Cytidine => CMP. dGTP + Cytidine <=> dGDP + CMP (R02091). Catalysed by uridine kinase: udk.
- Cytidine => CMP. dCTP + Cytidine <=> dCDP + CMP (R02371). Catalysed by uridine kinase: udk.
- Cytidine => CMP. dUTP + Cytidine <=> dUDP + CMP (R02372). Catalysed by uridine kinase: udk.
- 3'-UMP => Uridine. 3'-UMP + H2O <=> Uridine + Orthophosphate (R01877, EC 3.1.3.6). Catalysed by 5'/3'-nucleotidase: surE.
- 3'-CMP => Cytidine. 3'-CMP + H2O <=> Cytidine + Orthophosphate (R02370, EC 3.1.3.6). Catalysed by 5'/3'-nucleotidase: surE.

Modules complete in this genome:
- Pyrimidine ribonucleotide biosynthesis, UMP => UDP/UTP,CDP/CTP (M00052)
- Deoxyribonucleotide biosynthesis, ADP/GDP/CDP/UDP => dATP/dGTP/dCTP/dUTP (M00053)
- Pyrimidine deoxyribonucleotide biosynthesis, UDP => dTTP (M00938)
